One subsystem of Kluyvera_ascorbata_ATCC_33433 (opencobra/cobratoolbox), a genome-scale metabolic model of Kluyvera ascorbata ATCC 33433: 118 reactions and 14 genes.

1. enoyl-[acyl-carrier-protein] reductase (NADH) (n-C10:0), EC 2.3.1.-
   H+ + NADH + trans-Dec-2-enoyl-[acyl-carrier protein] -> NAD+ + Decanoyl-ACP (n-C10:0ACP)  (cytosol)
   Genes: g.241367.CDS.3130

2. 3-oxoacyl-[acyl-carrier-protein] synthase (n-C12:0), EC 2.3.1.86
   H+ + Malonyl-[acyl-carrier protein] + Decanoyl-ACP (n-C10:0ACP) -> acyl carrier protein + CO2 + 3-Oxododecanoyl-[acyl-carrier protein]  (cytosol)
   Genes: (g.241367.CDS.2827 and g.241367.CDS.2091) or g.241367.CDS.2618

3. 3-oxoacyl-[acyl-carrier-protein] reductase (n-C12:0), EC 1.1.1.100, 2.3.1.-, 2.3.1.85
   H+ + NADPH + 3-Oxododecanoyl-[acyl-carrier protein] <-> NADP+ + (R)-3-Hydroxydodecanoyl-[acyl-carrier protein]  (cytosol)
   Genes: g.241367.CDS.2684 or g.241367.CDS.2874 or g.241367.CDS.1631 or g.241367.CDS.2176 or g.241367.CDS.3322 or g.241367.CDS.1014 or g.241367.CDS.977

4. acyl-[acyl-carrier-protein] synthetase  (n-C12:0), EC 6.2.1.
   acyl carrier protein + ATP + laurate -> Dodecanoyl-ACP (n-C12:0ACP) + AMP + Diphosphate  (cytosol)

5. 3-oxoacyl-[acyl-carrier-protein] synthase (n-C14:0), EC 2.3.1.86
   H+ + Malonyl-[acyl-carrier protein] + Dodecanoyl-ACP (n-C12:0ACP) -> acyl carrier protein + CO2 + 3-Oxotetradecanoyl-[acyl-carrier protein]  (cytosol)
   Genes: (g.241367.CDS.2091 and g.241367.CDS.2827) or g.241367.CDS.2618

6. 3-oxoacyl-[acyl-carrier-protein] reductase (n-C14:0), EC 1.1.1.100, 2.3.1.-, 2.3.1.85
   H+ + NADPH + 3-Oxotetradecanoyl-[acyl-carrier protein] <-> NADP+ + (R)-3-Hydroxytetradecanoyl-[acyl-carrier protein]  (cytosol)
   Genes: g.241367.CDS.3322 or g.241367.CDS.1014 or g.241367.CDS.977 or g.241367.CDS.2684 or g.241367.CDS.1631 or g.241367.CDS.2874 or g.241367.CDS.2176

7. Fatty-acyl-ACP synthase (n-C14:0ACP), reversed
   H2O + 2 NADP+ + acyl carrier protein + CO2 + Myristoyl-ACP (n-C14:0ACP) -> 3 H+ + 2 NADPH + Malonyl-[acyl-carrier protein] + Dodecanoyl-ACP (n-C12:0ACP)  (cytosol)
   Genes: unknown gene

8. 3-oxoacyl-[acyl-carrier-protein] synthase (n-C10:0), EC 2.3.1.86
   H+ + Malonyl-[acyl-carrier protein] + Octanoyl-ACP (n-C8:0ACP) -> acyl carrier protein + CO2 + 3-Oxodecanoyl-[acyl-carrier protein]  (cytosol)
   Genes: (g.241367.CDS.2091 and g.241367.CDS.2827) or g.241367.CDS.2618

9. 3-oxoacyl-[acyl-carrier-protein] reductase (n-C10:0), EC 1.1.1.100, 2.3.1.-, 2.3.1.85
   H+ + NADPH + 3-Oxodecanoyl-[acyl-carrier protein] <-> NADP+ + (R)-3-Hydroxydecanoyl-[acyl-carrier protein]  (cytosol)
   Genes: g.241367.CDS.3322 or g.241367.CDS.1014 or g.241367.CDS.977 or g.241367.CDS.2684 or g.241367.CDS.1631 or g.241367.CDS.2874 or g.241367.CDS.2176

10. 10-methyl-undecanoyl-ACPmalonyl-[acyl-carrier-protein] C-acyltransferase (decarboxylating)
   H+ + Malonyl-[acyl-carrier protein] + 10-methyl-undecanoyl-ACP -> acyl carrier protein + CO2 + 12-methyl-3-oxo-tridecanoyl-ACP  (cytosol)
   Genes: g.241367.CDS.2091 and g.241367.CDS.2827

11. 12-methyl-3-oxo-tridecanoyl-ACPNADP+ oxidoreductase
   H+ + NADPH + 12-methyl-3-oxo-tridecanoyl-ACP <-> NADP+ + 12-methyl-3-hydroxy-tridecanoyl-ACP  (cytosol)
   Genes: g.241367.CDS.3322 or g.241367.CDS.1014 or g.241367.CDS.977 or g.241367.CDS.2684 or g.241367.CDS.2874 or g.241367.CDS.1631 or g.241367.CDS.2176

12. 10-methyl-dodecanoyl-ACPmalonyl-[acyl-carrier-protein] C-acyltransferase (decarboxylating)
   H+ + Malonyl-[acyl-carrier protein] + 10-methyl-dodecanoyl-ACP -> acyl carrier protein + CO2 + 12-methyl-3-oxo-tetra-decanoyl-ACP  (cytosol)
   Genes: g.241367.CDS.2091 and g.241367.CDS.2827

13. 12-methyl-3-oxo-tetra-decanoyl-ACPNADP+ oxidoreductase
   H+ + NADPH + 12-methyl-3-oxo-tetra-decanoyl-ACP <-> NADP+ + 12-methyl-3-hydroxy-tetra-decanoyl-ACP  (cytosol)
   Genes: g.241367.CDS.2684 or g.241367.CDS.2874 or g.241367.CDS.1631 or g.241367.CDS.2176 or g.241367.CDS.3322 or g.241367.CDS.1014 or g.241367.CDS.977

14. 12-methyl-3-hydroxy-tetra-decanoyl-ACP hydro-lyase
   12-methyl-3-hydroxy-tetra-decanoyl-ACP -> H2O + 12-methyl-trans-tetra-dec-2-enoyl-ACP  (cytosol)
   Genes: unknown gene

15. 12-methyl-trans-tetra-dec-2-enoyl-ACPNAD+ oxidoreductase (A-specific)
   H+ + NADH + 12-methyl-trans-tetra-dec-2-enoyl-ACP -> NAD+ + 12-methyl-tetra-decanoyl-ACP  (cytosol)
   Genes: g.241367.CDS.3130

16. 12-methyl-tetra-decanoyl-ACPmalonyl-[acyl-carrier-protein] C-acyltransferase (decarboxylating)
   H+ + Malonyl-[acyl-carrier protein] + 12-methyl-tetra-decanoyl-ACP -> acyl carrier protein + CO2 + 14-methyl-3-oxo-hexa-decanoyl-ACP  (cytosol)
   Genes: g.241367.CDS.2091 and g.241367.CDS.2827

17. 14-methyl-3-oxo-hexa-decanoyl-ACPNADP+ oxidoreductase
   H+ + NADPH + 14-methyl-3-oxo-hexa-decanoyl-ACP <-> NADP+ + 14-methyl-3-hydroxy-hexa-decanoyl-ACP  (cytosol)
   Genes: g.241367.CDS.2684 or g.241367.CDS.2176 or g.241367.CDS.1631 or g.241367.CDS.2874 or g.241367.CDS.1014 or g.241367.CDS.3322 or g.241367.CDS.977

18. 14-methyl-3-hydroxy-hexa-decanoyl-ACP hydro-lyase
   14-methyl-3-hydroxy-hexa-decanoyl-ACP -> H2O + 14-methyl-trans-hexa-dec-2-enoyl-ACP  (cytosol)
   Genes: unknown gene

19. 14-methyl-trans-hexa-dec-2-enoyl-ACPNAD+ oxidoreductase (A-specific)
   H+ + NADH + 14-methyl-trans-hexa-dec-2-enoyl-ACP -> NAD+ + 14-methyl-hexa-decanoyl-ACP  (cytosol)
   Genes: g.241367.CDS.3130

20. 11-methyl-dodecanoyl-ACPmalonyl-[acyl-carrier-protein] C-acyltransferase (decarboxylating)
   H+ + Malonyl-[acyl-carrier protein] + 11-methyl-dodecanoyl-ACP -> acyl carrier protein + CO2 + 13-methyl-3-oxo-tetra-decanoyl-ACP  (cytosol)
   Genes: g.241367.CDS.2827 and g.241367.CDS.2091

21. 13-methyl-3-oxo-tetra-decanoyl-ACPNADP+ oxidoreductase
   H+ + NADPH + 13-methyl-3-oxo-tetra-decanoyl-ACP <-> NADP+ + 13-methyl-3-hydroxy-tetra-decanoyl-ACP  (cytosol)
   Genes: g.241367.CDS.2684 or g.241367.CDS.1631 or g.241367.CDS.2874 or g.241367.CDS.2176 or g.241367.CDS.3322 or g.241367.CDS.1014 or g.241367.CDS.977

22. 13-methyl-3-hydroxy-tetra-decanoyl-ACP hydro-lyase
   13-methyl-3-hydroxy-tetra-decanoyl-ACP -> H2O + 13-methyl-trans-tetra-dec-2-enoyl-ACP  (cytosol)
   Genes: unknown gene

23. 13-methyl-trans-tetra-dec-2-enoyl-ACPNAD+ oxidoreductase (A-specific)
   H+ + NADH + 13-methyl-trans-tetra-dec-2-enoyl-ACP -> NAD+ + 13-methyl-tetra-decanoyl-ACP  (cytosol)
   Genes: g.241367.CDS.3130

24. 13-methyl-tetra-decanoyl-ACPmalonyl-[acyl-carrier-protein] C-acyltransferase (decarboxylating)
   H+ + Malonyl-[acyl-carrier protein] + 13-methyl-tetra-decanoyl-ACP -> acyl carrier protein + CO2 + 15-methyl-3-oxo-hexa-decanoyl-ACP  (cytosol)
   Genes: g.241367.CDS.2091 and g.241367.CDS.2827

25. 15-methyl-3-oxo-hexa-decanoyl-ACPNADP+ oxidoreductase
   H+ + NADPH + 15-methyl-3-oxo-hexa-decanoyl-ACP <-> NADP+ + 15-methyl-3-hydroxy-hexa-decanoyl-ACP  (cytosol)
   Genes: g.241367.CDS.1014 or g.241367.CDS.3322 or g.241367.CDS.977 or g.241367.CDS.2684 or g.241367.CDS.2176 or g.241367.CDS.1631 or g.241367.CDS.2874

26. 15-methyl-3-hydroxy-hexa-decanoyl-ACP hydro-lyase
   15-methyl-3-hydroxy-hexa-decanoyl-ACP -> H2O + 15-methyl-trans-hexa-dec-2-enoyl-ACP  (cytosol)
   Genes: unknown gene

27. 15-methyl-trans-hexa-dec-2-enoyl-ACPNAD+ oxidoreductase (A-specific)
   H+ + NADH + 15-methyl-trans-hexa-dec-2-enoyl-ACP -> NAD+ + 15-methyl-hexa-decanoyl-ACP  (cytosol)
   Genes: g.241367.CDS.3130

28. 3-oxoacyl-[acyl-carrier-protein] synthase (n-C12:1), EC 2.3.1.41
   H+ + Malonyl-[acyl-carrier protein] + cis-dec-3-enoyl-[acyl-carrier protein] (n-C10:1) -> acyl carrier protein + CO2 + 3-oxo-cis-dodec-5-enoyl-[acyl-carrier protein]  (cytosol)

29. 12-methyl-tridecanoyl-ACPmalonyl-[acyl-carrier-protein] C-acyltransferase (decarboxylating)
   H+ + Malonyl-[acyl-carrier protein] + 12-methyl-tridecanoyl-ACP -> acyl carrier protein + CO2 + 14-methyl-3-oxo-pentadecanoyl-ACP  (cytosol)
   Genes: g.241367.CDS.2091 and g.241367.CDS.2827

30. 14-methyl-3-oxo-pentadecanoyl-ACPNADP+ oxidoreductase
   H+ + NADPH + 14-methyl-3-oxo-pentadecanoyl-ACP <-> NADP+ + 14-methyl-3-hydroxy-pentadecanoyl-ACP  (cytosol)
   Genes: g.241367.CDS.1631 or g.241367.CDS.2874 or g.241367.CDS.2176 or g.241367.CDS.2684 or g.241367.CDS.977 or g.241367.CDS.3322 or g.241367.CDS.1014

31. 3-oxoacyl-[acyl-carrier-protein] synthase (n-C14:1), EC 2.3.1.41
   H+ + Malonyl-[acyl-carrier protein] + cis-dodec-5-enoyl-[acyl-carrier protein] (n-C12:1) -> acyl carrier protein + CO2 + 3-oxo-cis-myristol-7-eoyl-[acyl-carrier protein]  (cytosol)

32. 3-oxoacyl-[acyl-carrier-protein] synthase (n-C16:0), EC 2.3.1.86
   H+ + Malonyl-[acyl-carrier protein] + Myristoyl-ACP (n-C14:0ACP) -> acyl carrier protein + CO2 + 3-Oxohexadecanoyl-[acyl-carrier protein]  (cytosol)
   Genes: (g.241367.CDS.2091 and g.241367.CDS.2827) or g.241367.CDS.2618

33. 3-oxoacyl-[acyl-carrier-protein] reductase (n-C16:0), EC 1.1.1.100, 2.3.1.-, 2.3.1.85
   H+ + NADPH + 3-Oxohexadecanoyl-[acyl-carrier protein] <-> NADP+ + R-3-hydroxypalmitoyl-[acyl-carrier protein]  (cytosol)
   Genes: g.241367.CDS.977 or g.241367.CDS.1014 or g.241367.CDS.3322 or g.241367.CDS.2176 or g.241367.CDS.1631 or g.241367.CDS.2874 or g.241367.CDS.2684

34. 3-oxoacyl-[acyl-carrier-protein] synthase (n-C16:1), EC 2.3.1.41
   H+ + Malonyl-[acyl-carrier protein] + cis-tetradec-7-enoyl-[acyl-carrier protein] (n-C14:1) -> acyl carrier protein + CO2 + 3-oxo-cis-palm-9-eoyl-[acyl-carrier protein]  (cytosol)

35. 3-oxoacyl-[acyl-carrier-protein] synthase (n-C18:0), EC 2.3.1.41
   H+ + Malonyl-[acyl-carrier protein] + Palmitoyl-ACP (n-C16:0ACP) -> acyl carrier protein + CO2 + 3-Oxooctadecanoyl-[acyl-carrier protein]  (cytosol)
   Genes: g.241367.CDS.2827 and g.241367.CDS.2091

36. 3-oxoacyl-[acyl-carrier-protein] reductase (n-C18:0), EC 1.1.1.100
   H+ + NADPH + 3-Oxooctadecanoyl-[acyl-carrier protein] <-> NADP+ + (R)-3-Hydroxyoctadecanoyl-[acyl-carrier protein]  (cytosol)
   Genes: g.241367.CDS.2684 or g.241367.CDS.1631 or g.241367.CDS.2874 or g.241367.CDS.2176 or g.241367.CDS.3322 or g.241367.CDS.1014 or g.241367.CDS.977

37. 3-oxoacyl-[acyl-carrier-protein] synthase (n-C18:1), EC 2.3.1.179
   H+ + Malonyl-[acyl-carrier protein] + cis-hexadec-9-enoyl-[acyl-carrier protein] (n-C16:1) -> acyl carrier protein + CO2 + 3-oxo-cis-vacc-11-enoyl-[acyl-carrier protein]  (cytosol)

38. 2-methylpropionyl-ACPmalonyl-[acyl-carrier-protein] C-acyltransferase (decarboxylating)
   H+ + Malonyl-[acyl-carrier protein] + 2-methylpropionyl-ACP,isobutyryl-ACP -> acyl carrier protein + CO2 + 4-methyl-3-oxo-pentanoyl-ACP  (cytosol)
   Genes: g.241367.CDS.2091 and g.241367.CDS.2827

39. 4-methyl-3-oxo-pentanoyl-ACPNADP+ oxidoreductase
   H+ + NADPH + 4-methyl-3-oxo-pentanoyl-ACP <-> NADP+ + 4-methyl-3-hydroxy-pentanoyl-ACP  (cytosol)
   Genes: g.241367.CDS.977 or g.241367.CDS.3322 or g.241367.CDS.1014 or g.241367.CDS.2874 or g.241367.CDS.1631 or g.241367.CDS.2176 or g.241367.CDS.2684

40. 3-methylbutanoyl-ACPmalonyl-[acyl-carrier-protein] C-acyltransferase (decarboxylating)
   H+ + Malonyl-[acyl-carrier protein] + 3-methylbutanoyl-ACP,isovaleryl-ACP -> acyl carrier protein + CO2 + 5-methyl-3-oxo-hexanoyl-ACP  (cytosol)
   Genes: g.241367.CDS.2827 and g.241367.CDS.2091

41. 5-methyl-3-oxo-hexanoyl-ACPNADP+ oxidoreductase
   H+ + NADPH + 5-methyl-3-oxo-hexanoyl-ACP <-> NADP+ + 5-methyl-3-hydroxy-hexanoyl-ACP  (cytosol)
   Genes: g.241367.CDS.977 or g.241367.CDS.3322 or g.241367.CDS.1014 or g.241367.CDS.1631 or g.241367.CDS.2874 or g.241367.CDS.2176 or g.241367.CDS.2684

42. 5-methyl-3-hydroxy-hexanoyl-ACP hydro-lyase
   5-methyl-3-hydroxy-hexanoyl-ACP -> H2O + 5-methyl-trans-hex-2-enoyl-ACP  (cytosol)
   Genes: unknown gene

43. 5-methyl-trans-hex-2-enoyl-ACPNAD+ oxidoreductase (A-specific)
   H+ + NADH + 5-methyl-trans-hex-2-enoyl-ACP -> NAD+ + 5-methyl-hexanoyl-ACP  (cytosol)
   Genes: g.241367.CDS.3130

44. 5-methyl-hexanoyl-ACPmalonyl-[acyl-carrier-protein] C-acyltransferase (decarboxylating)
   H+ + Malonyl-[acyl-carrier protein] + 5-methyl-hexanoyl-ACP -> acyl carrier protein + CO2 + 7-methyl-3-oxo-octanoyl-ACP  (cytosol)
   Genes: g.241367.CDS.2827 and g.241367.CDS.2091

45. 7-methyl-3-oxo-octanoyl-ACPNADP+ oxidoreductase
   H+ + NADPH + 7-methyl-3-oxo-octanoyl-ACP <-> NADP+ + 7-methyl-3-hydroxy-octanoyl-ACP  (cytosol)
   Genes: g.241367.CDS.1014 or g.241367.CDS.3322 or g.241367.CDS.977 or g.241367.CDS.2684 or g.241367.CDS.2176 or g.241367.CDS.2874 or g.241367.CDS.1631

46. 7-methyl-3-hydroxy-octanoyl-ACP hydro-lyase
   7-methyl-3-hydroxy-octanoyl-ACP -> H2O + 7-methyl-trans-oct-2-enoyl-ACP  (cytosol)
   Genes: unknown gene

47. 7-methyl-trans-oct-2-enoyl-ACPNAD+ oxidoreductase (A-specific)
   H+ + NADH + 7-methyl-trans-oct-2-enoyl-ACP -> NAD+ + 7-methyl-octanoyl-ACP  (cytosol)
   Genes: g.241367.CDS.3130

48. 7-methyl-octanoyl-ACPmalonyl-[acyl-carrier-protein] C-acyltransferase (decarboxylating)
   H+ + Malonyl-[acyl-carrier protein] + 7-methyl-octanoyl-ACP -> acyl carrier protein + CO2 + 9-methyl-3-oxo-decanoyl-ACP  (cytosol)
   Genes: g.241367.CDS.2827 and g.241367.CDS.2091

49. 9-methyl-3-oxo-decanoyl-ACPNADP+ oxidoreductase
   H+ + NADPH + 9-methyl-3-oxo-decanoyl-ACP <-> NADP+ + 9-methyl-3-hydroxy-decanoyl-ACP  (cytosol)
   Genes: g.241367.CDS.977 or g.241367.CDS.3322 or g.241367.CDS.1014 or g.241367.CDS.2874 or g.241367.CDS.1631 or g.241367.CDS.2176 or g.241367.CDS.2684

50. 9-methyl-3-hydroxy-decanoyl-ACP hydro-lyase
   9-methyl-3-hydroxy-decanoyl-ACP -> H2O + 9-methyl-trans-dec-2-enoyl-ACP  (cytosol)
   Genes: unknown gene

51. 9-methyl-trans-dec-2-enoyl-ACPNAD+ oxidoreductase (A-specific)
   H+ + NADH + 9-methyl-trans-dec-2-enoyl-ACP -> NAD+ + 9-methyl-decanoyl-ACP  (cytosol)
   Genes: g.241367.CDS.3130

52. 9-methyl-decanoyl-ACPmalonyl-[acyl-carrier-protein] C-acyltransferase (decarboxylating)
   H+ + Malonyl-[acyl-carrier protein] + 9-methyl-decanoyl-ACP -> acyl carrier protein + CO2 + 11-methyl-3-oxo-dodecanoyl-ACP  (cytosol)
   Genes: g.241367.CDS.2091 and g.241367.CDS.2827

53. 11-methyl-3-oxo-dodecanoyl-ACPNADP+ oxidoreductase
   H+ + NADPH + 11-methyl-3-oxo-dodecanoyl-ACP <-> NADP+ + 11-methyl-3-hydroxy-dodecanoyl-ACP  (cytosol)
   Genes: g.241367.CDS.1014 or g.241367.CDS.3322 or g.241367.CDS.977 or g.241367.CDS.2684 or g.241367.CDS.2176 or g.241367.CDS.2874 or g.241367.CDS.1631

54. 11-methyl-3-hydroxy-dodecanoyl-ACP hydro-lyase
   11-methyl-3-hydroxy-dodecanoyl-ACP -> H2O + 11-methyl-trans-dodec-2-enoyl-ACP  (cytosol)
   Genes: unknown gene

55. 11-methyl-trans-dodec-2-enoyl-ACPNAD+ oxidoreductase (A-specific)
   H+ + NADH + 11-methyl-trans-dodec-2-enoyl-ACP -> NAD+ + 11-methyl-dodecanoyl-ACP  (cytosol)
   Genes: g.241367.CDS.3130

56. 4-methyl-3-oxo-hexanoyl-ACPmalonyl-[acyl-carrier-protein] C-acyltransferase (decarboxylating)
   H+ + 2-methylbutanoyl-ACP,2-methylbutyryl-ACP + Malonyl-[acyl-carrier protein] -> acyl carrier protein + CO2 + 4-methyl-3-oxo-hexanoyl-ACP  (cytosol)
   Genes: g.241367.CDS.2091 and g.241367.CDS.2827

57. 4-methyl-3-oxo-hexanoyl-ACPNADP+ oxidoreductase
   H+ + NADPH + 4-methyl-3-oxo-hexanoyl-ACP <-> NADP+ + 4-methyl-3-hydroxy-hexanoyl-ACP  (cytosol)
   Genes: g.241367.CDS.2684 or g.241367.CDS.2874 or g.241367.CDS.1631 or g.241367.CDS.2176 or g.241367.CDS.3322 or g.241367.CDS.1014 or g.241367.CDS.977

58. 4-methyl-3-hydroxy-hexanoyl-ACP hydro-lyase
   4-methyl-3-hydroxy-hexanoyl-ACP -> H2O + 4-methyl-trans-hex-2-enoyl-ACP  (cytosol)
   Genes: unknown gene

59. 4-methyl-trans-hex-2-enoyl-ACPNAD+ oxidoreductase (A-specific)
   H+ + NADH + 4-methyl-trans-hex-2-enoyl-ACP -> NAD+ + 4-methyl-hexanoyl-ACP  (cytosol)
   Genes: g.241367.CDS.3130

60. 4-methyl-hexanoyl-ACPmalonyl-[acyl-carrier-protein] C-acyltransferase (decarboxylating)
   H+ + Malonyl-[acyl-carrier protein] + 4-methyl-hexanoyl-ACP -> acyl carrier protein + CO2 + 6-methyl-3-oxo-octanoyl-ACP  (cytosol)
   Genes: g.241367.CDS.2091 and g.241367.CDS.2827

61. 6-methyl-3-oxo-octanoyl-ACPNADP+ oxidoreductase
   H+ + NADPH + 6-methyl-3-oxo-octanoyl-ACP <-> NADP+ + 6-methyl-3-hydroxy-octanoyl-ACP  (cytosol)
   Genes: g.241367.CDS.977 or g.241367.CDS.1014 or g.241367.CDS.3322 or g.241367.CDS.2176 or g.241367.CDS.1631 or g.241367.CDS.2874 or g.241367.CDS.2684

62. 6-methyl-3-hydroxy-octanoyl-ACP hydro-lyase
   6-methyl-3-hydroxy-octanoyl-ACP -> H2O + 6-methyl-trans-oct-2-enoyl-ACP  (cytosol)
   Genes: unknown gene

63. 6-methyl-trans-oct-2-enoyl-ACPNAD+ oxidoreductase (A-specific)
   H+ + NADH + 6-methyl-trans-oct-2-enoyl-ACP -> NAD+ + 6-methyl-octanoyl-ACP  (cytosol)
   Genes: g.241367.CDS.3130

64. 6-methyl-octanoyl-ACPmalonyl-[acyl-carrier-protein] C-acyltransferase (decarboxylating)
   H+ + Malonyl-[acyl-carrier protein] + 6-methyl-octanoyl-ACP -> acyl carrier protein + CO2 + 8-methyl-3-oxo-decanoyl-ACP  (cytosol)
   Genes: g.241367.CDS.2827 and g.241367.CDS.2091

65. 8-methyl-3-oxo-decanoyl-ACPNADP+ oxidoreductase
   H+ + NADPH + 8-methyl-3-oxo-decanoyl-ACP <-> NADP+ + 8-methyl-3-hydroxy-decanoyl-ACP  (cytosol)
   Genes: g.241367.CDS.977 or g.241367.CDS.3322 or g.241367.CDS.1014 or g.241367.CDS.1631 or g.241367.CDS.2874 or g.241367.CDS.2176 or g.241367.CDS.2684

66. 8-methyl-3-hydroxy-decanoyl-ACP hydro-lyase
   8-methyl-3-hydroxy-decanoyl-ACP -> H2O + 8-methyl-trans-dec-2-enoyl-ACP  (cytosol)
   Genes: unknown gene

67. 8-methyl-trans-dec-2-enoyl-ACPNAD+ oxidoreductase (A-specific)
   H+ + NADH + 8-methyl-trans-dec-2-enoyl-ACP -> NAD+ + 8-methyl-decanoyl-ACP  (cytosol)
   Genes: g.241367.CDS.3130

68. 8-methyl-decanoyl-ACPmalonyl-[acyl-carrier-protein] C-acyltransferase (decarboxylating)
   H+ + Malonyl-[acyl-carrier protein] + 8-methyl-decanoyl-ACP -> acyl carrier protein + CO2 + 10-methyl-3-oxo-dodecanoyl-ACP  (cytosol)
   Genes: g.241367.CDS.2827 and g.241367.CDS.2091

69. 10-methyl-3-oxo-dodecanoyl-ACPNADP+ oxidoreductase
   H+ + NADPH + 10-methyl-3-oxo-dodecanoyl-ACP <-> NADP+ + 10-methyl-3-hydroxy-dodecanoyl-ACP  (cytosol)
   Genes: g.241367.CDS.2684 or g.241367.CDS.2874 or g.241367.CDS.1631 or g.241367.CDS.2176 or g.241367.CDS.3322 or g.241367.CDS.1014 or g.241367.CDS.977

70. 10-methyl-3-hydroxy-dodecanoyl-ACP hydro-lyase
   10-methyl-3-hydroxy-dodecanoyl-ACP -> H2O + 10-methyl-trans-dodec-2-enoyl-ACP  (cytosol)
   Genes: unknown gene

71. 10-methyl-trans-dodec-2-enoyl-ACPNAD+ oxidoreductase (A-specific)
   H+ + NADH + 10-methyl-trans-dodec-2-enoyl-ACP -> NAD+ + 10-methyl-dodecanoyl-ACP  (cytosol)
   Genes: g.241367.CDS.3130

72. 4-methyl-pentanoyl-ACPmalonyl-[acyl-carrier-protein] C-acyltransferase (decarboxylating)
   H+ + Malonyl-[acyl-carrier protein] + 4-methyl-pentanoyl-ACP -> acyl carrier protein + CO2 + 6-methyl-3-oxo-heptanoyl-ACP  (cytosol)
   Genes: g.241367.CDS.2827 and g.241367.CDS.2091

73. 6-methyl-3-oxo-heptanoyl-ACPNADP+ oxidoreductase
   H+ + NADPH + 6-methyl-3-oxo-heptanoyl-ACP <-> NADP+ + 6-methyl-3-hydroxy-heptanoyl-ACP  (cytosol)
   Genes: g.241367.CDS.977 or g.241367.CDS.1014 or g.241367.CDS.3322 or g.241367.CDS.2176 or g.241367.CDS.1631 or g.241367.CDS.2874 or g.241367.CDS.2684

74. 3-oxoacyl-[acyl-carrier-protein] synthase (n-C6:0), EC 2.3.1.86
   H+ + Malonyl-[acyl-carrier protein] + Butyryl-ACP (n-C4:0ACP) -> acyl carrier protein + CO2 + 3-Oxohexanoyl-[acyl-carrier protein]  (cytosol)
   Genes: (g.241367.CDS.2827 and g.241367.CDS.2091) or g.241367.CDS.2618

75. 3-oxoacyl-[acyl-carrier-protein] reductase (n-C6:0), EC 1.1.1.100, 2.3.1.-, 2.3.1.85
   H+ + NADPH + 3-Oxohexanoyl-[acyl-carrier protein] <-> NADP+ + (R)-3-Hydroxyhexanoyl-[acyl-carrier protein]  (cytosol)
   Genes: g.241367.CDS.2874 or g.241367.CDS.1631 or g.241367.CDS.2176 or g.241367.CDS.2684 or g.241367.CDS.977 or g.241367.CDS.3322 or g.241367.CDS.1014

76. 6-methyl-heptanoyl-ACPmalonyl-[acyl-carrier-protein] C-acyltransferase (decarboxylating)
   H+ + Malonyl-[acyl-carrier protein] + 6-methyl-heptanoyl-ACP -> acyl carrier protein + CO2 + 8-methyl-3-oxo-nonanoyl-ACP  (cytosol)
   Genes: g.241367.CDS.2827 and g.241367.CDS.2091

77. 8-methyl-3-oxo-nonanoyl-ACPNADP+ oxidoreductase
   H+ + NADPH + 8-methyl-3-oxo-nonanoyl-ACP <-> NADP+ + 8-methyl-3-hydroxy-nonanoyl-ACP  (cytosol)
   Genes: g.241367.CDS.1014 or g.241367.CDS.3322 or g.241367.CDS.977 or g.241367.CDS.2684 or g.241367.CDS.2176 or g.241367.CDS.1631 or g.241367.CDS.2874

78. 3-oxoacyl-[acyl-carrier-protein] synthase (n-C8:0), EC 2.3.1.86
   H+ + Malonyl-[acyl-carrier protein] + Hexanoyl-ACP (n-C6:0ACP) -> acyl carrier protein + CO2 + 3-Oxooctanoyl-[acyl-carrier protein]  (cytosol)
   Genes: (g.241367.CDS.2091 and g.241367.CDS.2827) or g.241367.CDS.2618

79. 3-oxoacyl-[acyl-carrier-protein] reductase (n-C8:0), EC 1.1.1.100, 2.3.1.-, 2.3.1.85
   H+ + NADPH + 3-Oxooctanoyl-[acyl-carrier protein] <-> NADP+ + (R)-3-Hydroxyoctanoyl-[acyl-carrier protein]  (cytosol)
   Genes: g.241367.CDS.3322 or g.241367.CDS.1014 or g.241367.CDS.977 or g.241367.CDS.2684 or g.241367.CDS.2874 or g.241367.CDS.1631 or g.241367.CDS.2176

80. 8-methyl-nonanoyl-ACPmalonyl-[acyl-carrier-protein] C-acyltransferase (decarboxylating)
   H+ + Malonyl-[acyl-carrier protein] + 8-methyl-nonanoyl-ACP -> acyl carrier protein + CO2 + 10-methyl-3-oxo-undecanoyl-ACP  (cytosol)
   Genes: g.241367.CDS.2091 and g.241367.CDS.2827

81. 10-methyl-3-oxo-undecanoyl-ACPNADP+ oxidoreductase
   H+ + NADPH + 10-methyl-3-oxo-undecanoyl-ACP <-> NADP+ + 10-methyl-3-hydroxy-undecanoyl-ACP  (cytosol)
   Genes: g.241367.CDS.977 or g.241367.CDS.1014 or g.241367.CDS.3322 or g.241367.CDS.2176 or g.241367.CDS.2874 or g.241367.CDS.1631 or g.241367.CDS.2684

82. beta-ketoacyl-ACP synthase, EC 2.3.1.-, 2.3.1.179, 2.3.1.180
   H+ + Malonyl-[acyl-carrier protein] + Acetyl-ACP -> acyl carrier protein + CO2 + Acetoacetyl-ACP  (cytosol)
   Genes: (g.241367.CDS.2091 and g.241367.CDS.2827) or g.241367.CDS.2618

83. 3-oxoacyl-[acyl-carrier-protein] reductase (n-C4:0), EC 1.1.1.100
   H+ + NADPH + Acetoacetyl-ACP <-> NADP+ + (3R)-3-Hydroxyacyl-[acyl-carrier protein]  (cytosol)
   Genes: g.241367.CDS.3322 or g.241367.CDS.1014 or g.241367.CDS.977 or g.241367.CDS.2684 or g.241367.CDS.1631 or g.241367.CDS.2874 or g.241367.CDS.2176

84. 3-hydroxy-palmetoyl-ACP synthesis
   2 H+ + NADPH + Malonyl-[acyl-carrier protein] + Myristoyl-ACP (n-C14:0ACP) -> NADP+ + acyl carrier protein + CO2 + R-3-hydroxypalmitoyl-[acyl-carrier protein]  (cytosol)

85. 10-methyl-trans-undec-2-enoyl-ACPNAD+ oxidoreductase (A-specific)
   H+ + NADH + 10-methyl-trans-undec-2-enoyl-ACP -> NAD+ + 10-methyl-undecanoyl-ACP  (cytosol)
   Genes: g.241367.CDS.3130

86. enoyl-[acyl-carrier-protein] reductase (NADH) (n-C12:0), EC 2.3.1.-
   H+ + NADH + trans-Dodec-2-enoyl-[acyl-carrier protein] -> NAD+ + Dodecanoyl-ACP (n-C12:0ACP)  (cytosol)
   Genes: g.241367.CDS.3130

87. enoyl-[acyl-carrier-protein] reductase (NADH) (n-C12:1), EC 1.3.1.9
   H+ + NADH + trans-3-cis-5-dodecenoyl-[acyl-carrier protein] -> NAD+ + cis-dodec-5-enoyl-[acyl-carrier protein] (n-C12:1)  (cytosol)

88. 12-methyl-trans-tridec-2-enoyl-ACPNAD+ oxidoreductase (A-specific)
   H+ + NADH + 12-methyl-trans-tridec-2-enoyl-ACP -> NAD+ + 12-methyl-tridecanoyl-ACP  (cytosol)
   Genes: g.241367.CDS.3130

89. enoyl-[acyl-carrier-protein] reductase (NADH) (n-C14:0), EC 2.3.1.-
   H+ + NADH + trans-Tetradec-2-enoyl-[acyl-carrier protein] -> NAD+ + Myristoyl-ACP (n-C14:0ACP)  (cytosol)
   Genes: g.241367.CDS.3130

90. enoyl-[acyl-carrier-protein] reductase (NADH) (n-C14:1), EC 1.3.1.9
   H+ + NADH + trans-3-cis-7-myristoleoyl-[acyl-carrier protein] -> NAD+ + cis-tetradec-7-enoyl-[acyl-carrier protein] (n-C14:1)  (cytosol)

91. 14-methyl-trans-pentadec-2-enoyl-ACPNAD+ oxidoreductase (A-specific)
   H+ + NADH + 14-methyl-trans-pentadec-2-enoyl-ACP -> NAD+ + 14-methyl-pentadecanoyl-ACP  (cytosol)
   Genes: g.241367.CDS.3130

92. enoyl-[acyl-carrier-protein] reductase (NADH) (n-C16:0), EC 1.3.1.9
   H+ + NADH + trans-Hexadec-2-enoyl-[acyl-carrier protein] -> NAD+ + Palmitoyl-ACP (n-C16:0ACP)  (cytosol)
   Genes: g.241367.CDS.3130

93. enoyl-[acyl-carrier-protein] reductase (NADH) (n-C16:1), EC 1.3.1.9
   H+ + NADH + trans-3-cis-9-palmitoleoyl-[acyl-carrier protein] -> NAD+ + cis-hexadec-9-enoyl-[acyl-carrier protein] (n-C16:1)  (cytosol)

94. enoyl-[acyl-carrier-protein] reductase (NADH) (n-C18:0), EC 1.3.1.9
   H+ + NADH + trans-octadec-2-enoyl-[acyl-carrier protein] -> NAD+ + Octadecanoyl-ACP (n-C18:0ACP)  (cytosol)
   Genes: g.241367.CDS.3130

95. enoyl-[acyl-carrier-protein] reductase (NADH) (n-C18:1), EC 1.3.1.9
   H+ + NADH + trans-3-cis-11-vacceoyl-[acyl-carrier protein] -> NAD+ + cis-octadec-11-enoyl-[acyl-carrier protein] (n-C18:1)  (cytosol)

96. enoyl-[acyl-carrier-protein] reductase (NADH) (n-C4:0), EC 2.3.1.-
   H+ + NADH + But-2-enoyl-[acyl-carrier protein] -> NAD+ + Butyryl-ACP (n-C4:0ACP)  (cytosol)
   Genes: g.241367.CDS.3130

97. 4-methyl-trans-pent-2-enoyl-ACPNAD+ oxidoreductase (A-specific)
   H+ + NADH + 4-methyl-trans-pent-2-enoyl-ACP -> NAD+ + 4-methyl-pentanoyl-ACP  (cytosol)
   Genes: g.241367.CDS.3130

98. enoyl-[acyl-carrier-protein] reductase (NADH) (n-C6:0), EC 2.3.1.-
   H+ + NADH + trans-Hex-2-enoyl-[acyl-carrier protein] -> NAD+ + Hexanoyl-ACP (n-C6:0ACP)  (cytosol)
   Genes: g.241367.CDS.3130

99. 6-methyl-trans-hept-2-enoyl-ACPNAD+ oxidoreductase (A-specific)
   H+ + NADH + 6-methyl-trans-hept-2-enoyl-ACP -> NAD+ + 6-methyl-heptanoyl-ACP  (cytosol)
   Genes: g.241367.CDS.3130

100. enoyl-[acyl-carrier-protein] reductase (NADH) (n-C8:0), EC 2.3.1.-
   H+ + NADH + trans-Oct-2-enoyl-[acyl-carrier protein] -> NAD+ + Octanoyl-ACP (n-C8:0ACP)  (cytosol)
   Genes: g.241367.CDS.3130

101. 8-methyl-trans-non-2-enoyl-ACPNAD+ oxidoreductase (A-specific)
   H+ + NADH + 8-methyl-trans-non-2-enoyl-ACP -> NAD+ + 8-methyl-nonanoyl-ACP  (cytosol)
   Genes: g.241367.CDS.3130

102. 3-hydroxyacyl-CoA dehydratase (3-hydroxyisobutyryl-CoA), EC 4.2.1.17
   H2O + 2-Methylprop-2-enoyl-CoA -> (S)-3-Hydroxyisobutyryl-CoA  (cytosol)
   Genes: g.241367.CDS.2383 or g.241367.CDS.2413 or g.241367.CDS.4112

103. 2-Methylprop-2-enoyl-CoA (2-Methylbut-2-enoyl-CoA)
   H2O + 2-methylcrotonoyl-CoA(4-) <-> (2S,3S)-3-hydroxy-2-methylbutanoyl-CoA(4-)  (cytosol)
   Genes: g.241367.CDS.2383 or g.241367.CDS.2413 or g.241367.CDS.4112

104. 3-hydroxyacyl-CoA dehydrogenase (2-Methylacetoacetyl-CoA), EC 1.1.1.178, 1.1.1.35
   NAD+ + (2S,3S)-3-hydroxy-2-methylbutanoyl-CoA(4-) <-> H+ + NADH + 2-methylacetoacetyl-CoA(4-)  (cytosol)
   Genes: (unknown gene and (g.241367.CDS.2383 or g.241367.CDS.2413)) or (g.241367.CDS.2413 or g.241367.CDS.2383)

105. 3-hydroxyacyl-CoA dehydrogenase (acetoacetyl-CoA), EC 1.1.1.35
   H+ + NADH + Acetoacetyl-CoA <-> NAD+ + (S)-3-hydroxybutanoyl-CoA(4-)  (cytosol)
   Genes: (unknown gene and (g.241367.CDS.2383 or g.241367.CDS.2413)) or (g.241367.CDS.2413 or g.241367.CDS.2383)

106. 3-hydroxyacyl-CoA dehydratase (3-hydroxybutanoyl-CoA), EC 4.2.1.150, 4.2.1.17, 4.2.1.55
   (S)-3-hydroxybutanoyl-CoA(4-) <-> H2O + crotonoyl-CoA(4-)  (cytosol)
   Genes: g.241367.CDS.2383 or g.241367.CDS.4112 or g.241367.CDS.2413

107. 3-hydroxyacyl-CoA dehydrogenase (3-oxohexanoyl-CoA), EC 1.1.1.211, 1.1.1.35
   H+ + NADH + 3-Oxohexanoyl-CoA <-> NAD+ + (S)-3-Hydroxyhexanoyl-CoA  (cytosol)
   Genes: ((g.241367.CDS.2383 or g.241367.CDS.2413) and unknown gene) or (g.241367.CDS.2413 or g.241367.CDS.2383)

108. 3-hydroxyacyl-CoA dehydrogenase (3-oxooctanoyl-CoA), EC 1.1.1.211, 1.1.1.35
   H+ + NADH + 3-Oxooctanoyl-CoA <-> NAD+ + (S)-3-Hydroxyoctanoyl-CoA  (cytosol)
   Genes: (unknown gene and (g.241367.CDS.2383 or g.241367.CDS.2413)) or (g.241367.CDS.2413 or g.241367.CDS.2383)

109. 3-hydroxyacyl-CoA dehydratase (3-hydroxyoctanoyl-CoA), EC 4.2.1.17, 4.2.1.74
   (S)-3-Hydroxyoctanoyl-CoA <-> H2O + trans-Oct-2-enoyl-CoA  (cytosol)
   Genes: g.241367.CDS.2383 or g.241367.CDS.4112 or g.241367.CDS.2413

110. 3-hydroxyacyl-CoA dehydrogenase (3-oxodecanoyl-CoA), EC 1.1.1.211, 1.1.1.35
   H+ + NADH + 3-Oxodecanoyl-CoA <-> NAD+ + (S)-3-Hydroxydecanoyl-CoA  (cytosol)
   Genes: ((g.241367.CDS.2383 or g.241367.CDS.2413) and unknown gene) or (g.241367.CDS.2383 or g.241367.CDS.2413)

111. 3-hydroxyacyl-CoA dehydratase (3-hydroxydecanoyl-CoA), EC 4.2.1.17, 4.2.1.74
   (S)-3-Hydroxydecanoyl-CoA <-> H2O + trans-Dec-2-enoyl-CoA  (cytosol)
   Genes: g.241367.CDS.4112 or g.241367.CDS.2413 or g.241367.CDS.2383

112. 3-hydroxyacyl-CoA dehydrogenase (3-oxododecanoyl-CoA), EC 1.1.1.211, 1.1.1.35
   H+ + NADH + 3-Oxododecanoyl-CoA <-> NAD+ + (S)-3-Hydroxydodecanoyl-CoA  (cytosol)
   Genes: ((g.241367.CDS.2383 or g.241367.CDS.2413) and unknown gene) or (g.241367.CDS.2413 or g.241367.CDS.2383)

113. 3-hydroxyacyl-CoA dehydratase (3-hydroxydodecanoyl-CoA), EC 4.2.1.17, 4.2.1.74
   (S)-3-Hydroxydodecanoyl-CoA <-> H2O + trans-Dodec-2-enoyl-CoA  (cytosol)
   Genes: g.241367.CDS.2383 or g.241367.CDS.2413 or g.241367.CDS.4112

114. 3-hydroxyacyl-CoA dehydrogenase (3-oxotetradecanoyl-CoA), EC 1.1.1.211, 1.1.1.35
   H+ + NADH + 3-Oxotetradecanoyl-CoA <-> NAD+ + (S)-3-Hydroxytetradecanoyl-CoA  (cytosol)
   Genes: (unknown gene and (g.241367.CDS.2383 or g.241367.CDS.2413)) or (g.241367.CDS.2413 or g.241367.CDS.2383)

115. 3-hydroxyacyl-CoA dehydratase (3-hydroxytetradecanoyl-CoA), EC 4.2.1.17, 4.2.1.74
   (S)-3-Hydroxytetradecanoyl-CoA <-> H2O + trans-Tetradec-2-enoyl-CoA  (cytosol)
   Genes: g.241367.CDS.2413 or g.241367.CDS.4112 or g.241367.CDS.2383

116. 3-hydroxyacyl-CoA dehydrogenase (3-oxohexadecanoyl-CoA), EC 1.1.1.211, 1.1.1.35
   H+ + NADH + 3-oxopalmitoyl-CoA(4-) <-> NAD+ + (S)-3-Hydroxyhexadecanoyl-CoA  (cytosol)
   Genes: ((g.241367.CDS.2383 or g.241367.CDS.2413) and unknown gene) or (g.241367.CDS.2383 or g.241367.CDS.2413)

117. 3-hydroxyacyl-CoA dehydratase (3-hydroxyhexadecanoyl-CoA), EC 4.2.1.17, 4.2.1.74
   (S)-3-Hydroxyhexadecanoyl-CoA <-> H2O + trans-Hexadec-2-enoyl-CoA  (cytosol)
   Genes: g.241367.CDS.4112 or g.241367.CDS.2413 or g.241367.CDS.2383

118. 3-hydroxyadipyl-CoA dehydrogenase (NADH), EC 1.1.1.157, 1.1.1.35
   NAD+ + (3S)-3-Hydroxyadipyl-CoA -> H+ + NADH + 3-Oxoadipyl-CoA  (cytosol)
   Genes: (unknown gene and (g.241367.CDS.2413 or g.241367.CDS.2383)) or (g.241367.CDS.2413 or g.241367.CDS.2383)

Genes: g.241367.CDS.3322, g.241367.CDS.1014, g.241367.CDS.977, g.241367.CDS.2684, g.241367.CDS.1631, g.241367.CDS.2874, g.241367.CDS.2176, g.241367.CDS.2091, g.241367.CDS.2827, g.241367.CDS.2618, g.241367.CDS.3130, g.241367.CDS.2383, g.241367.CDS.4112, g.241367.CDS.2413

Subsystem: Fatty acid synthesis